# RNA polymerase - Yersinia pseudotuberculosis IP 32953 (serotype 1)
KEGG pathway ypo03020
Organism: Yersinia pseudotuberculosis IP 32953 (serotype 1) (Prokaryotes > Bacteria > Enterobacteria > Yersinia)
Genes are placed on KEGG's reference pathway by orthology. The organism may not use every step.
Class: Genetic Information Processing > Transcription

[Genes]
* rpoB (BZ17_2290): DNA-directed RNA polymerase, beta subunit [K03043; EC 2.7.7.6]
* rpoC (BZ17_2289): DNA-directed RNA polymerase, beta' subunit [K03046; EC 2.7.7.6]
* rpoA (BZ17_2914): DNA-directed RNA polymerase, alpha subunit [K03040; EC 2.7.7.6]
* rpoZ (BZ17_2559): DNA-directed RNA polymerase, omega subunit [K03060; EC 2.7.7.6]
